Cetobacterium_A_sp_NWS_MAG_00009_testmultiplegenomes (TheMEMOLab/SalmonMicrobialGenomeAtlas_SMGA): genome-scale metabolic model of an organism or community that the file does not name
File Cetobacterium_A_sp_NWS_MAG_00009_testmultiplegenomes.mat in the GitHub repository TheMEMOLab/SalmonMicrobialGenomeAtlas_SMGA.
Created by DEMETER, Molecular Systems Physiology group

The model has 648 reactions, 647 metabolites and 343 genes. Metabolites by compartment: cytosol 537, extracellular space 110.

Subsystems (reactions, genes):
- Exchange/demand reaction: 117, 84
- Transport, extracellular: 115, 49
- Nucleotide interconversion: 40, 12
- Lipopolysaccharide biosynthesis: 30, 11
- Glycerophospholipid metabolism: 30, 6
- Fatty acid synthesis: 29, 3
- Glycolysis/gluconeogenesis: 21, 17
- Cell wall biosynthesis: 19, 12
- Peptide metabolism: 18, 3
- Pyrimidine synthesis: 17, 13
- Ubiquinone and other terpenoid-quinone biosynthesis: 15, 0
- Vitamin B12 metabolism: 14, 11
- Pyruvate metabolism: 11, 13
- Purine synthesis: 11, 12
- Terpenoid backbone biosynthesis: 10, 6
- Pyrimidine catabolism: 10, 5
- Folate metabolism: 10, 3
- NAD metabolism: 10, 6
- Methionine and cysteine metabolism: 9, 9
- Glycine, serine, alanine, and threonine metabolism: 7, 6
- Purine catabolism: 7, 3
- CoA synthesis: 6, 1
- Biotin metabolism: 6, 6
- Pentose phosphate pathway: 6, 4
- Glutamate metabolism: 5, 5
- Arginine and proline metabolism: 5, 4
- Reactions with no subsystem: 5, 12
- Galactose metabolism: 5, 5
- Lysine metabolism: 4, 4
- Alanine and aspartate metabolism: 4, 5
- Citric acid cycle: 4, 4
- Starch and sucrose metabolism: 4, 1
- Propanoate metabolism: 3, 7
- Fatty acid oxidation: 3, 3
- Vitamin B2 metabolism: 3, 1
- Urea cycle: 3, 2
- Thiamine metabolism: 3, 2
- Aminosugar metabolism: 3, 5
- Pentose and glucuronate interconversions: 2, 3
- Glutathione metabolism: 2, 3
- Phenylalanine metabolism: 2, 2
- Cholesterol metabolism: 2, 1
- Nucleotide sugar metabolism: 2, 3
- Heme synthesis: 2, 2
- Unassigned: 2, 4
- Selenoamino acid metabolism: 2, 3
- Fructose and mannose metabolism: 1, 0
- Tetrahydrobiopterin metabolism: 1, 1
- Miscellaneous: 1, 1
- Nitrogen metabolism: 1, 1
- Histidine metabolism: 1, 1
- Vitamin B6 metabolism: 1, 2
- Oxidative phosphorylation: 1, 1
- ROS detoxification: 1, 1
- Glyoxylate and dicarboxylate metabolism: 1, 1
- Nucleotide salvage pathway: 1, 1